One subsystem of Lactobacillus lindneri DSM 20690 = JCM 11027 (Tjmoutinho/Lactobacillus), a genome-scale metabolic model of Fructilactobacillus lindneri DSM 20690 = JCM 11027: 3 reactions and 4 genes.
The model file names no subsystems; reactions are grouped by the subsystem or pathway that their identifiers have in BiGG, VMH, KEGG or MetaCyc, so a group may be only a fragment of its pathway.

reaction | equation | compartment | EC | gene rule | PMID
alpha,alpha-Trehalose:orthophosphate beta-D-glucosyltransferase | Phosphate + TRHL <-> D-Glucose + beta-D-Glucose 1-phosphate | cytosol | 2.4.1.64 | 1122148_._6_._peg_._310 | -
Maltose:phosphate 1-beta-D-glucosyltransferase | Phosphate + Maltose <-> D-Glucose + beta-D-Glucose 1-phosphate | cytosol | 2.4.1.8 | 1122148_._6_._peg_._310 | -
beta-D-Glucose 1-phosphate 1,6-phosphomutase | beta-D-Glucose 1-phosphate <-> beta-D-Glucose 6-phosphate | cytosol | 5.4.2.6 | (1122148_._6_._peg_._297 or 1122148_._6_._peg_._298 or 1122148_._6_._peg_._308) or (1122148_._6_._peg_._297 or 1122148_._6_._peg_._298 or 1122148_._6_._peg_._308) | -

Genes: 1122148_._6_._peg_._310, 1122148_._6_._peg_._297, 1122148_._6_._peg_._298, 1122148_._6_._peg_._308

Subsystem: Starch and sucrose metabolism